One subsystem of Streptococcus_ratti_FA-1_=_DSM_20564_SEED_model (opencobra/COBRA.papers), a genome-scale metabolic model of Streptococcus ratti: 4 reactions and 4 genes.
The model file names no subsystems; reactions are grouped by the subsystem or pathway that their identifiers have in BiGG, VMH, KEGG or MetaCyc, so a group may be only a fragment of its pathway.

1. Glycerate NAD plus oxidoreductase, EC 1.1.1.60
   NAD + Glycerate <-> NADH + H+ + Tartronate semialdehyde  (cytosol_0)
   Genes: SRA_RS08360

2. Glycerate NADP plus oxidoreductase, EC 1.1.1.60
   NADP + Glycerate <-> NADPH + H+ + Tartronate semialdehyde  (cytosol_0)
   Genes: SRA_RS08360

3. 4 hydroxy 2 oxoglutarate glyoxylate lyase pyruvate forming, EC 4.1.3.16, 4.1.3.42
   4-Hydroxy-2-oxoglutarate <-> Pyruvate + Glyoxalate  (cytosol_0)
   Genes: (SRA_RS09220 or SRA_RS03085) and (SRA_RS03085 or SRA_RS09220)

4. 2-Phosphoglycolate phosphohydrolase, EC 3.1.3.18
   H2O + 2-Phosphoglycolate -> Phosphate + Glycolate  (cytosol_0)
   Genes: SRA_RS03535

Subsystem: Glyoxylate and dicarboxylate metabolism